universe_grampos (cdanielmachado/carveme): 1 2 Propanediol Catabolism
Organism: an organism or community that the file does not name
3 reactions.
The model file names no subsystems; reactions are grouped by the subsystem or pathway that their identifiers have in BiGG, VMH, KEGG or MetaCyc, so a group may be only a fragment of its pathway.

1. R Propane 1 2 diol dehydratase
   (R)-Propane-1,2-diol -> H2O + Propanal  (cytosol)

2. Alcohol dehydrogenase Propanal, EC 1.1.1.1, 1.1.1.2, 1.1.1.202, 1.1.1.21, 1.1.1.51
   H+ + NADH + Propanal <-> NAD+ + 1-Propanol  (cytosol)

3. Methylmalonate-semialdehyde dehydrogenase (propanol), EC 1.2.1.87
   CoA + NAD+ + Propanal -> H+ + NADH + Propanoyl-CoA  (cytosol)